Peptidoglycan biosynthesis in an organism or community that the file does not name
Subsystem of iMF217_v2 (mfondi/CDKL5_recombinant_production), a genome-scale metabolic model of an organism or community that the file does not name. It holds 7 reactions and 6 genes.
The model file names no subsystems; reactions are grouped by the subsystem or pathway that their identifiers have in BiGG, VMH, KEGG or MetaCyc, so a group may be only a fragment of its pathway.

1. Undecaprenyl-diphosphate phosphohydrolase, EC 3.6.1.27
   H2O + Bactoprenyl diphosphate → Phosphate + H+ + Undecaprenylphosphate  (cytosol)
   Genes: PSHA_RS16145 and PSHA_RS11345
   Note: KEGG_RID:R05627

2. UDPMurAc(oyl-L-Ala-D-gamma-Glu-L-Lys-D-Ala-D-Ala):undecaprenyl-, EC 2.7.8.13
   Undecaprenylphosphate + UDP-N-acetylmuramoyl-L-alanyl-D-glutamyl-6-carboxy-L-lysyl-D-alanyl- D-alanine ⇌ UMP + Undecaprenyl-diphospho-N-acetylmuramoyl-L-alanyl-D-glutamyl-meso-2-6-diaminopimeloyl-D-alanyl-D-alanine  (cytosol)
   Genes: PSHA_RS12345
   Note: KEGG_RID:R05630

3. UDPMurAc(oyl-L-Ala-D-gamma-Glu-L-Lys-D-Ala-D-Ala):undecaprenyl-, EC 2.7.8.13
   Undecaprenylphosphate + UDPMurAc(oyl-L-Ala-D-gamma-Glu-L-Lys-D-Ala-D-Ala) ⇌ UMP + MurAc(oyl-L-Ala-D-gamma-Glu-L-Lys-D-Ala-D-Ala)-diphospho- undecaprenol  (cytosol)
   Genes: PSHA_RS12345
   Note: KEGG_RID:R05629
PROTEIN_CLASS:2.7.8.13

4. UDP-N-acetylglucosamine-N-acetylmuramyl-(pentapeptide)pyrophosphoryl-undecaprenol N-acetylglucosamine transferase, EC 2.4.1.227
   UDP-N-acetylglucosamine + MurAc(oyl-L-Ala-D-gamma-Glu-L-Lys-D-Ala-D-Ala)-diphospho- undecaprenol ⇌ UDP + Undecaprenyl-diphospho-N-acetylmuramoyl-(N-acetylglucosamine)-L-alanyl-gamma-D-glutamyl-L-lysyl-D-alanyl-D-alanine  (cytosol)
   Genes: PSHA_RS12330
   Note: KEGG_RID:R05662
PROTEIN_CLASS:2.4.1.227

5. Undecaprenyl-diphospho-N-acetylmuramoyl-(N-acetylglucosamine)-, EC 6.3.5.-
   ATP + NH3 + Undecaprenyl-diphospho-N-acetylmuramoyl-(N-acetylglucosamine)-L-alanyl-gamma-D-glutamyl-L-lysyl-D-alanyl-D-alanine → ADP + Phosphate + H+ + Undecaprenyl-diphospho-N-acetylmuramoyl-(N-acetylglucosamine)-L-alanyl-D-isoglutaminyl-L-lysyl-D-alanyl-D-alanine  (cytosol)
   Genes: PSHA_RS00845
   Note: KEGG_RID:R05030
PROTEIN_CLASS:6.3.1.2

6. UDP-N-acetylglucosamine-N-acetylmuramyl-(pentcpd03557ptide)pyrophosphoryl-undecaprenol N-acetylglucosamine transferase, EC 2.4.1.227
   UDP-N-acetylglucosamine + Undecaprenyl-diphospho-N-acetylmuramoyl-L-alanyl-D-glutamyl-meso-2-6-diaminopimeloyl-D-alanyl-D-alanine ⇌ UDP + Undecaprenyl-diphospho-N-acetylmuramoyl--N-acetylglucosamine-L-ala-D-glu-meso-2-6-diaminopimeloyl-D-ala-D-ala  (cytosol)
   Genes: PSHA_RS12330
   Note: KEGG_RID:R05032
PROTEIN_CLASS:2.4.1.227

7. UDP-N-acetylmuramoyl-L-alanyl-D-glutamyl-L-lysine:alanyl-D-alanine, EC 6.3.2.10
   ATP + Ala-Ala + UDP-N-acetylmuramoyl-L-alanyl-gamma-D-glutamyl-L-lysine ⇌ ADP + Phosphate + H+ + UDPMurAc(oyl-L-Ala-D-gamma-Glu-L-Lys-D-Ala-D-Ala)  (cytosol)
   Genes: PSHA_RS12350

Genes: PSHA_RS00845, PSHA_RS12345, PSHA_RS16145, PSHA_RS11345, PSHA_RS12330, PSHA_RS12350